Organism: Bacteroides cellulosilyticus DSM 14838
Category: Metabolite Pathway / Metabolic
Propagated by homology from SMP0000943

Summary
The sulfur metabolism pathway starts in three possible ways. The first is the uptake of sulfate through an active transport reaction via a sulfate transport system containing an ATP-binding protein which hydrolyses ATP. Sulfate is converted by the sulfate adenylyltransferase enzymatic complex to adenosine phosphosulfate through the addition of adenine from a molecule of ATP, along with one phosphate group. Adenosine phosphosulfate is further converted to phoaphoadenosine phosphosulfate through an ATP hydrolysis and dehydrogenation reaction by the adenylyl-sulfate kinase. Phoaphoadenosine phosphosulfate is finally dehydrogenated and converted to sulfite by phosphoadenosine phosphosulfate reductase. This reaction requires magnesium, and adenosine 3',5'-diphosphate is the bi-product. A thioredoxin is also oxidized. Sulfite can also be produced from the dehydrogenation of cyanide along with the conversion of thiosulfate to thiocyanate by the thiosulfate sulfurtransferase enzymatic complex. Sulfite next undergoes a series of reactions that lead to the production of pyruvic acid, which is a precursor for pathways such as gluconeogenesis. The first reaction in this series is the conversion of sulfite to hydrogen sulfide through hygrogenation and the deoxygenation of sulfite to form a water molecule. The reaction is catalyzed by the sulfite reductase [NADPH] flavoprotein alpha and beta components. Siroheme, 4Fe-4S, flavin mononucleotide, and FAD function as cofactors or prosthetic groups. Hydrogen sulfide next undergoes dehydrogenation in a reversible reaction to form L-Cysteine and acetic acid, via the cysteine synthase complex and the coenzyme pyridoxal 5'-phosphate. L-Cysteine is dehydrogenated and converted to 2-aminoacrylic acid (a bronsted acid) and hydrogen sulfide(which may be reused) by a larger enzymatic complex composed of cysteine synthase A/B, protein malY, cystathionine-β-lyase, and tryptophanase, along with the coenzyme pyridoxal 5'-phosphate. 2-aminoacrylic acid isomerizes to 2-iminopropanoate, which along with a water molecule and a hydrogen ion is lastly converted to pyruvic acid and ammonium in a spontaneous fashion. The second possible initial starting point for sulfur metabolism is the import of taurine(an alternate sulfur source) into the cytoplasm via the taurine ABC transporter complex. Taurine, oxoglutaric acid, and oxygen are converted to sulfite by the alpha-ketoglutarate-dependent taurine dioxygenase. Carbon dioxide, succinic acid, and aminoacetaldehyde are bi-products of this reaction. Sulfite next enters pyruvic acid synthesis as already described. The third variant of sulfur metabolism starts with the import of an alkyl sulfate, in this case 1-butanesulfonate, into the cytoplasm via an aliphatic sulfonate ABC transporter complex which hydrolyses ATP. 1-butanesulfonate is dehydrogenated and along with oxygen is converted to sulfite and betaine aldehyde by the FMNH2-dependent alkanesulfonate monooxygenase enzyme. Water and flavin mononucleotide(which is used in a subsequent reaction as a prosthetic group) are also produced. Sulfite is next converted to pyruvic acid by the process already described.

Pathway: Sulfur Metabolism (Isethionate) (SMP0422027)